A KEGG organism pathway
Organism: Streptococcus pneumoniae SPN994039 (serotype 3) (Prokaryotes > Bacteria > Bacilli > Streptococcus) (part 2 of 4)
Derived from the reference map by orthology, which does not show that the pathway is active here.

Reaction sequence 18
(2) alpha-D-Galactose <=> alpha-D-Galactose 1-phosphate. ATP + alpha-D-Galactose <=> ADP + alpha-D-Galactose 1-phosphate (R01092, EC 2.7.1.6). Catalysed by galactokinase: galK (SPN994039_16190).
(3) alpha-D-Galactose 1-phosphate + UDP-glucose <=> UDP-alpha-D-galactose + D-Glucose 1-phosphate. UDP-glucose + alpha-D-Galactose 1-phosphate <=> D-Glucose 1-phosphate + UDP-alpha-D-galactose (R00955, EC 2.7.7.12). Catalysed by UDPglucose--hexose-1-phosphate uridylyltransferase: galT (SPN994039_16180).
(4) UDP-alpha-D-galactose <=> UDP-glucose. UDP-glucose <=> UDP-alpha-D-galactose (R00291, EC 5.1.3.2). Catalysed by UDP-glucose 4-epimerase: galE (SPN994039_13990), SPN994039_16320.

Reaction sequence 19 (genes listed for only part of it)
(1) Acetyl-CoA <=> Malonyl-CoA. ATP + Acetyl-CoA + HCO3- <=> ADP + Orthophosphate + Malonyl-CoA (R00742, EC 6.4.1.2). Catalysed by acetyl-CoA carboxylase, biotin carboxylase subunit: accC (SPN994039_04060); acetyl-CoA carboxylase carboxyl transferase subunit alpha: accA (SPN994039_04080); acetyl-CoA carboxylase carboxyl transferase subunit beta: accD (SPN994039_04070); acetyl-CoA carboxylase biotin carboxyl carrier protein: fabE (SPN994039_04040).
(2) Malonyl-CoA <=> Malonyl-[acyl-carrier protein]. Malonyl-CoA + Acyl-carrier protein <=> CoA + Malonyl-[acyl-carrier protein] (R01626, EC 2.3.1.39). Catalysed by [acyl-carrier-protein] S-malonyltransferase: fabD (SPN994039_04010).
(3) From the substrate of step 1: Acetyl-CoA <=> Acetyl-[acyl-carrier protein]. Reaction R01624. No gene is listed for this step.
(4) Acetyl-[acyl-carrier protein] + Malonyl-[acyl-carrier protein] <=> Acetoacetyl-[acp]. Reaction R04355 (fabF), as in step 1 of reaction sequence 1.
  Alternative to steps 3-4: Acetyl-CoA + Malonyl-[acyl-carrier protein] <=> Acetoacetyl-[acp]. Acetyl-CoA + Malonyl-[acyl-carrier protein] <=> Acetoacetyl-[acp] + CoA + CO2 (R10707, EC 2.3.1.180). Catalysed by 3-oxoacyl-[acyl-carrier-protein] synthase III: fabH (SPN994039_03980).

Reaction sequence 20 (genes listed for only part of it)
(1) D-Glucose 1-phosphate <=> UDP-glucose. UTP + D-Glucose 1-phosphate <=> Diphosphate + UDP-glucose (R00289, EC 2.7.7.9). Catalysed by UTP--glucose-1-phosphate uridylyltransferase: cap3C (SPN994039_03560), hasC (SPN994039_18400).
(2) UDP-glucose <=> Amylose. Reaction R00292. No gene is listed for this step.
(3) From the substrate of step 1: D-Glucose 1-phosphate <=> ADP-glucose. ATP + D-Glucose 1-phosphate <=> Diphosphate + ADP-glucose (R00948, EC 2.7.7.27). Catalysed by glucose-1-phosphate adenylyltransferase: glgC (SPN994039_10170), SPN994039_10180.
(4) ADP-glucose <=> Amylose. ADP-glucose + Amylose <=> ADP + Amylose (R02421, EC 2.4.1.21). Catalysed by starch synthase: glgA (SPN994039_10190).
(5) Amylose <=> Starch (R02110, EC 2.4.1.18). Catalysed by 1,4-alpha-glucan branching enzyme: glgB (SPN994039_10160).

Reaction sequence 21
(1) 5-(2-Hydroxyethyl)-4-methylthiazole <=> 4-Methyl-5-(2-phosphooxyethyl)thiazole. ATP + 5-(2-Hydroxyethyl)-4-methylthiazole <=> ADP + 4-Methyl-5-(2-phosphooxyethyl)thiazole (R04448, EC 2.7.1.50). Catalysed by hydroxyethylthiazole kinase: thiM (SPN994039_06400), SPN994039_06470.
(2) New starting compound: 4-Amino-5-hydroxymethyl-2-methylpyrimidine <=> 4-Amino-2-methyl-5-(phosphooxymethyl)pyrimidine. ATP + 4-Amino-5-hydroxymethyl-2-methylpyrimidine <=> ADP + 4-Amino-2-methyl-5-(phosphooxymethyl)pyrimidine (R03471, EC 2.7.1.49). Catalysed by hydroxymethylpyrimidine/phosphomethylpyrimidine kinase: thiD (SPN994039_06490).
(3) 4-Amino-2-methyl-5-(phosphooxymethyl)pyrimidine <=> 4-Amino-5-hydroxymethyl-2-methylpyrimidine diphosphate. ATP + 4-Amino-2-methyl-5-(phosphooxymethyl)pyrimidine <=> ADP + 4-Amino-5-hydroxymethyl-2-methylpyrimidine diphosphate (R04509, EC 2.7.4.7). Catalysed by hydroxymethylpyrimidine/phosphomethylpyrimidine kinase: thiD.
(4) 4-Amino-5-hydroxymethyl-2-methylpyrimidine diphosphate + 4-Methyl-5-(2-phosphooxyethyl)thiazole <=> Thiamin monophosphate. 4-Amino-5-hydroxymethyl-2-methylpyrimidine diphosphate + 4-Methyl-5-(2-phosphooxyethyl)thiazole <=> Diphosphate + Thiamin monophosphate (R03223, EC 2.5.1.3). Catalysed by thiamine-phosphate pyrophosphorylase: thiE (SPN994039_06410), thiE (SPN994039_06480).

Reaction sequence 22
(1) Dimethylallyl diphosphate + Isopentenyl diphosphate <=> Geranyl diphosphate. Dimethylallyl diphosphate + Isopentenyl diphosphate <=> Diphosphate + Geranyl diphosphate (R01658, EC 2.5.1.1). Catalysed by geranylgeranyl diphosphate synthase, type II: fps (SPN994039_10700).
(2) Geranyl diphosphate + Isopentenyl diphosphate <=> trans,trans-Farnesyl diphosphate. Geranyl diphosphate + Isopentenyl diphosphate <=> Diphosphate + trans,trans-Farnesyl diphosphate (R02003, EC 2.5.1.10). Catalysed by geranylgeranyl diphosphate synthase, type II: fps.
(3) trans,trans-Farnesyl diphosphate + Isopentenyl diphosphate <=> Geranylgeranyl diphosphate. trans,trans-Farnesyl diphosphate + Isopentenyl diphosphate <=> Diphosphate + Geranylgeranyl diphosphate (R02061, EC 2.5.1.29). Catalysed by geranylgeranyl diphosphate synthase, type II: fps.

Reaction sequence 23
(1) L-Glutamate <=> L-Glutamyl 5-phosphate. ATP + L-Glutamate <=> ADP + L-Glutamyl 5-phosphate (R00239, EC 2.7.2.11). Catalysed by glutamate 5-kinase: proB (SPN994039_08240).
(2) L-Glutamyl 5-phosphate <=> L-Glutamate 5-semialdehyde. L-Glutamate 5-semialdehyde + Orthophosphate + NADP+ <=> L-Glutamyl 5-phosphate + NADPH + H+ (R03313, EC 1.2.1.41). Catalysed by glutamate-5-semialdehyde dehydrogenase: proA (SPN994039_08250).
(3) L-Glutamate 5-semialdehyde <=> (S)-1-Pyrroline-5-carboxylate. L-Glutamate 5-semialdehyde <=> (S)-1-Pyrroline-5-carboxylate + H2O (R03314). Non-enzymatic.
(4) (S)-1-Pyrroline-5-carboxylate <=> L-Proline. L-Proline + NADP+ <=> (S)-1-Pyrroline-5-carboxylate + NADPH + H+ (R01251, EC 1.5.1.2). Catalysed by pyrroline-5-carboxylate reductase: proC (SPN994039_08260).

Reaction sequence 24
(1) L-Serine <=> O-Acetyl-L-serine. L-Serine + Acetyl-CoA <=> O-Acetyl-L-serine + CoA (R00586, EC 2.3.1.30). Catalysed by serine O-acetyltransferase: cysE (SPN994039_05320).
(2) O-Acetyl-L-serine + Hydrogen sulfide <=> L-Cysteine. O-Acetyl-L-serine + Hydrogen sulfide <=> L-Cysteine + Acetate (R00897, EC 2.5.1.47). Catalysed by cysteine synthase: cysM (SPN994039_19450).

Reaction sequence 25
(1) Acetyl-CoA <=> Acetyl phosphate. Acetyl-CoA + Orthophosphate <=> CoA + Acetyl phosphate (R00230, EC 2.3.1.8). Catalysed by phosphate acetyltransferase: pta (SPN994039_09990).
(2) Acetyl phosphate <=> Acetate. ATP + Acetate <=> ADP + Acetyl phosphate (R00315, EC 2.7.2.1). Catalysed by acetate kinase: ackA (SPN994039_17940).

Reaction sequence 26
(1) Starch <=> D-Glucose 1-phosphate. Starch + Orthophosphate <=> Amylose + D-Glucose 1-phosphate (R02111, EC 2.4.1.1). Catalysed by glycogen phosphorylase: glgP (SPN994039_18530); 4-alpha-glucanotransferase: malQ (SPN994039_18540); pullulanase: SPN994039_10140.
(2) D-Glucose 1-phosphate <=> D-Glucose 6-phosphate (R08639, EC 5.4.2.2). Catalysed by phosphoglucomutase: pgm (SPN994039_03570), pgmA (SPN994039_13000).

Reaction sequence 27
(1) UDP-N-acetyl-alpha-D-glucosamine <=> UDP-2-acetamido-4-dehydro-2,6-dideoxyglucose. UDP-N-acetyl-alpha-D-glucosamine <=> UDP-2-acetamido-4-dehydro-2,6-dideoxyglucose + H2O (R10266, EC 4.2.1.135). Catalysed by UDP-N-acetylglucosamine 4,6-dehydratase: SPN994039_01350.
(2) UDP-2-acetamido-4-dehydro-2,6-dideoxyglucose <=> UDP-2-acetamido-4-amino-2,4,6-trideoxy-D-galactose. UDP-2-acetamido-4-dehydro-2,6-dideoxyglucose + L-Glutamate <=> UDP-2-acetamido-4-amino-2,4,6-trideoxy-D-galactose + 2-Oxoglutarate (R13442, EC 2.6.1.-). Catalysed by UDP-4-amino-4,6-dideoxy-N-acetyl-beta-L-altrosamine / UDP-2-acetamido-4-dehydro-2,6-dideoxyglucose transaminase: SPN994039_16030.

Reaction sequence 28 (genes listed for only part of it)
(1) GTP <=> Formamidopyrimidine nucleoside triphosphate. GTP + H2O <=> Formamidopyrimidine nucleoside triphosphate (R00428, EC 3.5.4.16). Catalysed by GTP cyclohydrolase IA: folE (SPN994039_03040).
(2) Formamidopyrimidine nucleoside triphosphate <=> 2,5-Diaminopyrimidine nucleoside triphosphate. Formamidopyrimidine nucleoside triphosphate + H2O <=> 2,5-Diaminopyrimidine nucleoside triphosphate + Formate (R05046, EC 3.5.4.16). Catalysed by GTP cyclohydrolase IA: folE.
(3) 2,5-Diaminopyrimidine nucleoside triphosphate <=> 2,5-Diamino-6-(5'-triphosphoryl-3',4'-trihydroxy-2'-oxopentyl)-amino-4-oxopyrimidine (R05048, EC 3.5.4.16). Catalysed by GTP cyclohydrolase IA: folE.
(4) 2,5-Diamino-6-(5'-triphosphoryl-3',4'-trihydroxy-2'-oxopentyl)-amino-4-oxopyrimidine <=> 7,8-Dihydroneopterin 3'-triphosphate. 7,8-Dihydroneopterin 3'-triphosphate + H2O <=> 2,5-Diamino-6-(5'-triphosphoryl-3',4'-trihydroxy-2'-oxopentyl)-amino-4-oxopyrimidine (R04639, EC 3.5.4.16). Catalysed by GTP cyclohydrolase IA: folE.
(5) 7,8-Dihydroneopterin 3'-triphosphate <=> Dihydroneopterin phosphate. Reaction R04638. No gene is listed for this step.
(6) Dihydroneopterin phosphate <=> 7,8-Dihydroneopterin. Reaction R04621. No gene is listed for this step.
(7) 7,8-Dihydroneopterin <=> 6-(Hydroxymethyl)-7,8-dihydropterin. 7,8-Dihydroneopterin <=> Glycolaldehyde + 6-(Hydroxymethyl)-7,8-dihydropterin (R03504, EC 4.1.2.25). Catalysed by dihydroneopterin aldolase / 2-amino-4-hydroxy-6-hydroxymethyldihydropteridine diphosphokinase: SPN994039_03050.
(8) 6-(Hydroxymethyl)-7,8-dihydropterin <=> 6-Hydroxymethyl-7,8-dihydropterin diphosphate. ATP + 6-(Hydroxymethyl)-7,8-dihydropterin <=> AMP + 6-Hydroxymethyl-7,8-dihydropterin diphosphate (R03503, EC 2.7.6.3). Catalysed by dihydroneopterin aldolase / 2-amino-4-hydroxy-6-hydroxymethyldihydropteridine diphosphokinase: SPN994039_03050.
(9) From the product of step 7: 6-(Hydroxymethyl)-7,8-dihydropterin <=> Dihydropteroate. 6-(Hydroxymethyl)-7,8-dihydropterin + 4-Aminobenzoate <=> Dihydropteroate + H2O (R03066, EC 2.5.1.15). Catalysed by dihydropteroate synthase: folP (SPN994039_03020).
(10) From the product of step 8: 6-Hydroxymethyl-7,8-dihydropterin diphosphate <=> Dihydropteroate. 6-Hydroxymethyl-7,8-dihydropterin diphosphate + 4-Aminobenzoate <=> Diphosphate + Dihydropteroate (R03067, EC 2.5.1.15). Catalysed by dihydropteroate synthase: folP.
(11) Dihydropteroate <=> Dihydrofolate. ATP + Dihydropteroate + L-Glutamate <=> ADP + Orthophosphate + Dihydrofolate (R02237, EC 6.3.2.12, 6.3.2.17). Catalysed by dihydrofolate synthase / folylpolyglutamate synthase: SPN994039_02170, folC (SPN994039_03030).
(12) Dihydrofolate <=> Tetrahydrofolate. Tetrahydrofolate + NAD+ <=> Dihydrofolate + NADH + H+ (R00936, EC 1.5.1.3). Catalysed by dihydrofolate reductase: dyr (SPN994039_13690). Alternatively: Tetrahydrofolate + NADP+ <=> Dihydrofolate + NADPH + H+ (R00939, EC 1.5.1.3). Catalysed by dihydrofolate reductase: dyr.

Reaction sequence 29 (genes listed for only part of it)
(1) beta-D-Glucose 6-phosphate <=> D-Glucono-1,5-lactone 6-phosphate. Reaction R02736 (zwf), as in step 1 of reaction sequence 13. Alternatively: Reaction R10907 (zwf), as in step 1 of reaction sequence 13.
(2) D-Glucono-1,5-lactone 6-phosphate <=> 6-Phospho-D-gluconate. Reaction R02035 (SPN994039_13070), as in step 2 of reaction sequence 13.
(3) 6-Phospho-D-gluconate <=> D-Ribulose 5-phosphate. Reaction R01528 (gnd), as in step 3 of reaction sequence 13. Alternatively: Reaction R10221 (gnd), as in step 3 of reaction sequence 13.
(4) D-Ribulose 5-phosphate <=> D-Xylulose 5-phosphate (R01529, EC 5.1.3.1). Catalysed by ribulose-phosphate 3-epimerase: rpe (SPN994039_17350).
(5) From the product of step 3: D-Ribulose 5-phosphate <=> D-Ribose 5-phosphate. D-Ribose 5-phosphate <=> D-Ribulose 5-phosphate (R01056, EC 5.3.1.6). Catalysed by ribose 5-phosphate isomerase A: rpiA (SPN994039_07330).
(6) D-Ribose 5-phosphate + D-Xylulose 5-phosphate <=> Sedoheptulose 7-phosphate + D-Glyceraldehyde 3-phosphate. Sedoheptulose 7-phosphate + D-Glyceraldehyde 3-phosphate <=> D-Ribose 5-phosphate + D-Xylulose 5-phosphate (R01641, EC 2.2.1.1). Catalysed by transketolase: SPN994039_09470, SPN994039_09480, SPN994039_14060, tkt (SPN994039_17810), SPN994039_18730, SPN994039_18740.
(7) Sedoheptulose 7-phosphate + D-Glyceraldehyde 3-phosphate <=> D-Erythrose 4-phosphate + D-Fructose 6-phosphate. Reaction R08575. No gene is listed for this step.
(8) D-Erythrose 4-phosphate + D-Xylulose 5-phosphate <=> D-Fructose 6-phosphate + D-Glyceraldehyde 3-phosphate. D-Fructose 6-phosphate + D-Glyceraldehyde 3-phosphate <=> D-Erythrose 4-phosphate + D-Xylulose 5-phosphate (R01067, EC 2.2.1.1). Catalysed by transketolase: SPN994039_09470, SPN994039_09480, SPN994039_14060, tkt, SPN994039_18730, SPN994039_18740.
(9) D-Fructose 6-phosphate <=> alpha-D-Glucose 6-phosphate. Reaction R13199 (pgi), as in step 2 of reaction sequence 4.
(10) alpha-D-Glucose 6-phosphate <=> beta-D-Glucose 6-phosphate (R02739, EC 5.3.1.9). Catalysed by glucose-6-phosphate isomerase: pgi.

Reaction sequence 30 (genes listed for only part of it)
(1) L-Aspartate <=> 4-Phospho-L-aspartate. Reaction R00480 (SPN994039_03950), as in step 1 of reaction sequence 6.
(2) 4-Phospho-L-aspartate <=> L-Aspartate 4-semialdehyde. Reaction R02291 (asd), as in step 2 of reaction sequence 6.
(3) L-Aspartate 4-semialdehyde <=> (2S,4S)-4-Hydroxy-2,3,4,5-tetrahydrodipicolinate. L-Aspartate 4-semialdehyde + Pyruvate <=> (2S,4S)-4-Hydroxy-2,3,4,5-tetrahydrodipicolinate + H2O (R10147, EC 4.3.3.7). Catalysed by 4-hydroxy-tetrahydrodipicolinate synthase: dapA (SPN994039_09040).
(4) (2S,4S)-4-Hydroxy-2,3,4,5-tetrahydrodipicolinate <=> 2,3,4,5-Tetrahydrodipicolinate. 2,3,4,5-Tetrahydrodipicolinate + NAD+ + H2O <=> (2S,4S)-4-Hydroxy-2,3,4,5-tetrahydrodipicolinate + NADH + H+ (R04198, EC 1.17.1.8). Catalysed by 4-hydroxy-tetrahydrodipicolinate reductase: dapB (SPN994039_13550). Alternatively: 2,3,4,5-Tetrahydrodipicolinate + NADP+ + H2O <=> (2S,4S)-4-Hydroxy-2,3,4,5-tetrahydrodipicolinate + NADPH + H+ (R04199, EC 1.17.1.8). Catalysed by 4-hydroxy-tetrahydrodipicolinate reductase: dapB.
(5) 2,3,4,5-Tetrahydrodipicolinate <=> N-Succinyl-2-L-amino-6-oxoheptanedioate. Succinyl-CoA + 2,3,4,5-Tetrahydrodipicolinate + H2O <=> CoA + N-Succinyl-2-L-amino-6-oxoheptanedioate (R04365, EC 2.3.1.117). Catalysed by 2,3,4,5-tetrahydropyridine-2,6-dicarboxylate N-succinyltransferase: SPN994039_18440.
(6) N-Succinyl-2-L-amino-6-oxoheptanedioate <=> N-Succinyl-LL-2,6-diaminoheptanedioate. N-Succinyl-LL-2,6-diaminoheptanedioate + 2-Oxoglutarate <=> N-Succinyl-2-L-amino-6-oxoheptanedioate + L-Glutamate (R04475, EC 2.6.1.17). Catalysed by acetylornithine/N-succinyldiaminopimelate aminotransferase: SPN994039_09490.
(7) N-Succinyl-LL-2,6-diaminoheptanedioate <=> LL-2,6-Diaminoheptanedioate. N-Succinyl-LL-2,6-diaminoheptanedioate + H2O <=> Succinate + LL-2,6-Diaminoheptanedioate (R02734, EC 3.5.1.18). Catalysed by succinyl-diaminopimelate desuccinylase: SPN994039_01870.
(8) LL-2,6-Diaminoheptanedioate <=> meso-2,6-Diaminoheptanedioate. Reaction R02735. No gene is listed for this step.
(9) meso-2,6-Diaminoheptanedioate <=> L-Lysine. meso-2,6-Diaminoheptanedioate <=> L-Lysine + CO2 (R00451, EC 4.1.1.20). Catalysed by diaminopimelate decarboxylase: SPN994039_17300.

Reaction sequence 31 (genes listed for only part of it)
(1) L-Aspartate <=> 4-Phospho-L-aspartate. Reaction R00480 (SPN994039_03950), as in step 1 of reaction sequence 6.
(2) 4-Phospho-L-aspartate <=> L-Aspartate 4-semialdehyde. Reaction R02291 (asd), as in step 2 of reaction sequence 6.
(3) L-Aspartate 4-semialdehyde <=> (2S,4S)-4-Hydroxy-2,3,4,5-tetrahydrodipicolinate. Reaction R10147 (dapA), as in step 3 of reaction sequence 30.
(4) (2S,4S)-4-Hydroxy-2,3,4,5-tetrahydrodipicolinate <=> 2,3,4,5-Tetrahydrodipicolinate. Reaction R04198 (dapB), as in step 4 of reaction sequence 30. Alternatively: Reaction R04199 (dapB), as in step 4 of reaction sequence 30.
(5) 2,3,4,5-Tetrahydrodipicolinate <=> N-Acetyl-L-2-amino-6-oxopimelate. Reaction R04364. No gene is listed for this step.
(6) N-Acetyl-L-2-amino-6-oxopimelate <=> N6-Acetyl-LL-2,6-diaminoheptanedioate. N6-Acetyl-LL-2,6-diaminoheptanedioate + 2-Oxoglutarate <=> N-Acetyl-L-2-amino-6-oxopimelate + L-Glutamate (R04467, EC 2.6.1.-). Catalysed by aminotransferase: SPN994039_00800.
(7) N6-Acetyl-LL-2,6-diaminoheptanedioate <=> LL-2,6-Diaminoheptanedioate. N6-Acetyl-LL-2,6-diaminoheptanedioate + H2O <=> Acetate + LL-2,6-Diaminoheptanedioate (R02733, EC 3.5.1.47). Catalysed by N-acetyldiaminopimelate deacetylase: SPN994039_18430.
(8) LL-2,6-Diaminoheptanedioate <=> meso-2,6-Diaminoheptanedioate. Reaction R02735. No gene is listed for this step.
(9) meso-2,6-Diaminoheptanedioate <=> L-Lysine. Reaction R00451 (SPN994039_17300), as in step 9 of reaction sequence 30.

Reaction sequence 32
(1) L-Glutamine <=> Carbamoyl phosphate. 2 ATP + L-Glutamine + HCO3- + H2O <=> 2 ADP + Orthophosphate + L-Glutamate + Carbamoyl phosphate (R00575, EC 6.3.5.5). Catalysed by carbamoyl-phosphate synthase large subunit: carB (SPN994039_11300); carbamoyl-phosphate synthase small subunit: carA (SPN994039_11310).
(2) Carbamoyl phosphate <=> N-Carbamoyl-L-aspartate. Carbamoyl phosphate + L-Aspartate <=> Orthophosphate + N-Carbamoyl-L-aspartate (R01397, EC 2.1.3.2). Catalysed by aspartate carbamoyltransferase catalytic subunit: pyrB (SPN994039_11320).
(3) N-Carbamoyl-L-aspartate <=> (S)-Dihydroorotate. (S)-Dihydroorotate + H2O <=> N-Carbamoyl-L-aspartate (R01993, EC 3.5.2.3). Catalysed by dihydroorotase: pyrC (SPN994039_10400).
(4) (S)-Dihydroorotate <=> Orotate. (S)-Dihydroorotate + Fumarate <=> Orotate + Succinate (R01867, EC 1.3.98.1). Catalysed by dihydroorotate dehydrogenase (fumarate): pyrD (SPN994039_06820). Alternatively: (S)-Dihydroorotate + NAD+ <=> Orotate + H+ + NADH (R01869, EC 1.3.1.14). Catalysed by dihydroorotate dehydrogenase electron transfer subunit: pyrK (SPN994039_08530); dihydroorotate dehydrogenase (NAD+) catalytic subunit: pyrD (SPN994039_08540).
(5) Orotate + 5-Phospho-alpha-D-ribose 1-diphosphate <=> Orotidine 5'-phosphate. Orotidine 5'-phosphate + Diphosphate <=> Orotate + 5-Phospho-alpha-D-ribose 1-diphosphate (R01870, EC 2.4.2.10). Catalysed by orotate phosphoribosyltransferase: pyrE (SPN994039_06260).
(6) Orotidine 5'-phosphate <=> UMP. Orotidine 5'-phosphate <=> UMP + CO2 (R00965, EC 4.1.1.23). Catalysed by orotidine-5'-phosphate decarboxylase: pyrF (SPN994039_06250).

Reaction sequence 33 (genes listed for only part of it)
(1) Phosphoenolpyruvate + D-Erythrose 4-phosphate <=> 2-Dehydro-3-deoxy-D-arabino-heptonate 7-phosphate. Phosphoenolpyruvate + D-Erythrose 4-phosphate + H2O <=> 2-Dehydro-3-deoxy-D-arabino-heptonate 7-phosphate + Orthophosphate (R01826, EC 2.5.1.54). Catalysed by 3-deoxy-7-phosphoheptulonate synthase: aroF (SPN994039_14810), aroF1 (SPN994039_14820).
(2) 2-Dehydro-3-deoxy-D-arabino-heptonate 7-phosphate <=> 3-Dehydroquinate. 2-Dehydro-3-deoxy-D-arabino-heptonate 7-phosphate <=> 3-Dehydroquinate + Orthophosphate (R03083, EC 4.2.3.4). Catalysed by 3-dehydroquinate synthase: aroB (SPN994039_11960).
(3) 3-Dehydroquinate <=> 3-Dehydroshikimate. 3-Dehydroquinate <=> 3-Dehydroshikimate + H2O (R03084, EC 4.2.1.10). Catalysed by 3-dehydroquinate dehydratase I: aroD (SPN994039_11980).
(4) 3-Dehydroshikimate <=> Shikimate. Reaction R02413. No gene is listed for this step.
(5) Shikimate <=> Shikimate 3-phosphate. ATP + Shikimate <=> ADP + Shikimate 3-phosphate (R02412, EC 2.7.1.71). Catalysed by shikimate kinase: aroK (SPN994039_11910).
(6) Shikimate 3-phosphate <=> 5-O-(1-Carboxyvinyl)-3-phosphoshikimate. Phosphoenolpyruvate + Shikimate 3-phosphate <=> Orthophosphate + 5-O-(1-Carboxyvinyl)-3-phosphoshikimate (R03460, EC 2.5.1.19). Catalysed by 3-phosphoshikimate 1-carboxyvinyltransferase: aroA (SPN994039_11920).
(7) 5-O-(1-Carboxyvinyl)-3-phosphoshikimate <=> Chorismate. 5-O-(1-Carboxyvinyl)-3-phosphoshikimate <=> Chorismate + Orthophosphate (R01714, EC 4.2.3.5). Catalysed by chorismate synthase: aroF (SPN994039_11950).

Reaction sequence 34 (genes listed for only part of it)
(1) Malonyl-[acyl-carrier protein] <=> Malonyl-[acp] methyl ester. Reaction R09543. No gene is listed for this step.
(2) Malonyl-[acp] methyl ester <=> 3-Ketoglutaryl-[acp] methyl ester. Malonyl-[acp] methyl ester + Malonyl-[acyl-carrier protein] <=> 3-Ketoglutaryl-[acp] methyl ester + CO2 + Acyl-carrier protein (R10115, EC 2.3.1.179). Catalysed by 3-oxoacyl-[acyl-carrier-protein] synthase II: fabF.
(3) 3-Ketoglutaryl-[acp] methyl ester <=> 3-Hydroxyglutaryl-[acp] methyl ester. 3-Ketoglutaryl-[acp] methyl ester + NADPH + H+ <=> 3-Hydroxyglutaryl-[acp] methyl ester + NADP+ (R10116, EC 1.1.1.100). Catalysed by 3-oxoacyl-[acyl-carrier protein] reductase: fabG, SPN994039_07090.
(4) 3-Hydroxyglutaryl-[acp] methyl ester <=> Enoylglutaryl-[acp] methyl ester. 3-Hydroxyglutaryl-[acp] methyl ester <=> Enoylglutaryl-[acp] methyl ester + H2O (R10117, EC 4.2.1.59). Catalysed by 3-hydroxyacyl-[acyl-carrier-protein] dehydratase: fabZ.
(5) Enoylglutaryl-[acp] methyl ester <=> Glutaryl-[acp] methyl ester. Reaction R10118. No gene is listed for this step.
(6) Glutaryl-[acp] methyl ester <=> 3-Ketopimeloyl-[acp] methyl ester. Glutaryl-[acp] methyl ester + Malonyl-[acyl-carrier protein] <=> 3-Ketopimeloyl-[acp] methyl ester + CO2 + Acyl-carrier protein (R10119, EC 2.3.1.179). Catalysed by 3-oxoacyl-[acyl-carrier-protein] synthase II: fabF.
(7) 3-Ketopimeloyl-[acp] methyl ester <=> 3-Hydroxypimeloyl-[acp] methyl ester. 3-Ketopimeloyl-[acp] methyl ester + NADPH + H+ <=> 3-Hydroxypimeloyl-[acp] methyl ester + NADP+ (R10120, EC 1.1.1.100). Catalysed by 3-oxoacyl-[acyl-carrier protein] reductase: fabG, SPN994039_07090.
(8) 3-Hydroxypimeloyl-[acp] methyl ester <=> Enoylpimeloyl-[acp] methyl ester. 3-Hydroxypimeloyl-[acp] methyl ester <=> Enoylpimeloyl-[acp] methyl ester + H2O (R10121, EC 4.2.1.59). Catalysed by 3-hydroxyacyl-[acyl-carrier-protein] dehydratase: fabZ.
(9) Enoylpimeloyl-[acp] methyl ester <=> Pimeloyl-[acyl-carrier protein] methyl ester. Reaction R10122. No gene is listed for this step.
(10) Pimeloyl-[acyl-carrier protein] methyl ester <=> Pimeloyl-[acyl-carrier protein]. Reaction R09725. No gene is listed for this step.

Reaction sequence 35 (genes listed for only part of it)
(1) Acetyl-CoA <=> Acetoacetyl-CoA. Reaction R00238. No gene is listed for this step.
(2) Acetoacetyl-CoA + Acetyl-CoA <=> (S)-3-Hydroxy-3-methylglutaryl-CoA. (S)-3-Hydroxy-3-methylglutaryl-CoA + CoA <=> Acetyl-CoA + H2O + Acetoacetyl-CoA (R01978, EC 2.3.3.10). Catalysed by hydroxymethylglutaryl-CoA synthase: mvaS (SPN994039_15060).
(3) (S)-3-Hydroxy-3-methylglutaryl-CoA <=> (R)-Mevalonate. Reaction R02082. No gene is listed for this step.
(4) (R)-Mevalonate <=> (R)-5-Phosphomevalonate. ATP + (R)-Mevalonate <=> ADP + (R)-5-Phosphomevalonate (R02245, EC 2.7.1.36). Catalysed by mevalonate kinase: mvaK1 (SPN994039_03730).
(5) (R)-5-Phosphomevalonate <=> (R)-5-Diphosphomevalonate. ATP + (R)-5-Phosphomevalonate <=> ADP + (R)-5-Diphosphomevalonate (R03245, EC 2.7.4.2). Catalysed by phosphomevalonate kinase: mvaK2 (SPN994039_03750).
(6) (R)-5-Diphosphomevalonate <=> Isopentenyl diphosphate. ATP + (R)-5-Diphosphomevalonate <=> ADP + Orthophosphate + Isopentenyl diphosphate + CO2 (R01121, EC 4.1.1.33). Catalysed by diphosphomevalonate decarboxylase: mvaD (SPN994039_03740).
(7) Isopentenyl diphosphate <=> Dimethylallyl diphosphate (R01123, EC 5.3.3.2). Catalysed by isopentenyl-diphosphate Delta-isomerase: fni (SPN994039_03760).

Reaction sequence 36 (genes listed for only part of it)
(1) D-Gluconic acid <=> 2-Dehydro-3-deoxy-D-gluconate. Reaction R01538. No gene is listed for this step.
(2) 2-Dehydro-3-deoxy-D-gluconate <=> 2-Dehydro-3-deoxy-6-phospho-D-gluconate. ATP + 2-Dehydro-3-deoxy-D-gluconate <=> ADP + 2-Dehydro-3-deoxy-6-phospho-D-gluconate (R01541, EC 2.7.1.45). Catalysed by 2-dehydro-3-deoxygluconokinase: SPN994039_03240.
(3) 2-Dehydro-3-deoxy-6-phospho-D-gluconate <=> D-Glyceraldehyde 3-phosphate + Pyruvate (R05605, EC 4.1.2.14). Catalysed by 2-dehydro-3-deoxyphosphogluconate aldolase / (4S)-4-hydroxy-2-oxoglutarate aldolase: kgdA (SPN994039_03230).
(4) D-Glyceraldehyde 3-phosphate <=> 3-Phospho-D-glyceroyl phosphate. Reaction R01061 (plr), as in step 6 of reaction sequence 4.
(5) 3-Phospho-D-glyceroyl phosphate <=> 3-Phospho-D-glycerate. Reaction R01512 (pgk), as in step 7 of reaction sequence 4.

Reaction sequence 37 (genes listed for only part of it)
(1) L-Aspartate <=> Iminoaspartate. Reaction R00481 or R07410 or R07407. No gene is listed for this step.
(2) Iminoaspartate <=> Quinolinate. Reaction R04292. No gene is listed for this step.
(3) Quinolinate <=> Nicotinate D-ribonucleotide. Nicotinate D-ribonucleotide + Diphosphate + CO2 <=> Quinolinate + 5-Phospho-alpha-D-ribose 1-diphosphate (R03348, EC 2.4.2.19). Catalysed by nicotinate-nucleotide pyrophosphorylase (carboxylating): nadC (SPN994039_17680).
(4) Nicotinate D-ribonucleotide <=> Deamino-NAD+. ATP + Nicotinate D-ribonucleotide <=> Diphosphate + Deamino-NAD+ (R03005, EC 2.7.7.18). Catalysed by nicotinate-nucleotide adenylyltransferase: SPN994039_15250.
(5) Deamino-NAD+ <=> NAD+. ATP + Deamino-NAD+ + Ammonia <=> AMP + Diphosphate + NAD+ (R00189, EC 6.3.1.5). Catalysed by NAD+ synthase: nadE (SPN994039_12390).

Reaction sequence 38 (genes listed for only part of it)
(1) L-Methionine <=> S-Adenosyl-L-methionine. Orthophosphate + Diphosphate + S-Adenosyl-L-methionine <=> ATP + L-Methionine + H2O (R00177, EC 2.5.1.6). Catalysed by S-adenosylmethionine synthetase: metK (SPN994039_06810).
(2) S-Adenosyl-L-methionine <=> S-Adenosyl-L-homocysteine. Reaction R10404. No gene is listed for this step.
(3) S-Adenosyl-L-homocysteine <=> S-Ribosyl-L-homocysteine. S-Adenosyl-L-homocysteine + H2O <=> S-Ribosyl-L-homocysteine + Adenine (R00194, EC 3.2.2.9). Catalysed by adenosylhomocysteine nucleosidase: mtnN (SPN994039_08820).
(4) S-Ribosyl-L-homocysteine <=> L-Homocysteine. S-Ribosyl-L-homocysteine <=> (S)-4,5-Dihydroxypentane-2,3-dione + L-Homocysteine (R01291, EC 4.4.1.21). Catalysed by S-ribosylhomocysteine lyase: luxS (SPN994039_03440).
(5) L-Homocysteine <=> L-Cystathionine. Reaction R10305. No gene is listed for this step.
(6) L-Cystathionine <=> L-Cysteine. Reaction R01001. No gene is listed for this step.

Reaction sequence 39 (genes listed for only part of it)
(1) Ammonia <=> L-Glutamine. ATP + L-Glutamate + Ammonia <=> ADP + Orthophosphate + L-Glutamine (R00253, EC 6.3.1.2). Catalysed by glutamine synthetase: glnA (SPN994039_04580).
(2) L-Glutamine <=> Carbamoyl phosphate. Reaction R00575 (carB, carA), as in step 1 of reaction sequence 32.
(3) Carbamoyl phosphate <=> L-Citrulline. Carbamoyl phosphate + L-Ornithine <=> Orthophosphate + L-Citrulline (R01398, EC 2.1.3.3). Catalysed by ornithine carbamoyltransferase: arcB (SPN994039_18890).
(4) L-Citrulline <=> N-(L-Arginino)succinate. Reaction R01954. No gene is listed for this step.
(5) N-(L-Arginino)succinate <=> L-Arginine. Reaction R01086. No gene is listed for this step.
(6) L-Arginine <=> CO2 + Ammonia. Reaction R13308. No gene is listed for this step.

Reaction sequence 40 (genes listed for only part of it)
(1) Chorismate <=> Prephenate (R01715, EC 5.4.99.5). Catalysed by chorismate mutase: SPN994039_11500.
(2) Prephenate <=> Phenylpyruvate. Prephenate <=> Phenylpyruvate + H2O + CO2 (R01373, EC 4.2.1.51). Catalysed by prephenate dehydratase: pheA (SPN994039_11900).
(3) Phenylpyruvate <=> L-Phenylalanine. Reaction R00694. No gene is listed for this step.

Reaction sequence 41 (genes listed for only part of it)
(1) L-Arginine <=> Agmatine. L-Arginine <=> Agmatine + CO2 (R00566, EC 4.1.1.19). Catalysed by arginine decarboxylase: speA (SPN994039_08110).
(2) Agmatine <=> Putrescine. Reaction R01157. No gene is listed for this step.
(3) New starting compound: S-Adenosyl-L-methionine <=> S-Adenosylmethioninamine. Reaction R00178. No gene is listed for this step.
(4) S-Adenosylmethioninamine + Putrescine <=> Spermidine. S-Adenosylmethioninamine + Putrescine <=> 5'-Methylthioadenosine + Spermidine (R01920, EC 2.5.1.16). Catalysed by spermidine synthase: speE (SPN994039_08130).

Further reactions
  3-Oxopropanoate <=> 3-Hydroxypropanoate. 3-Hydroxypropanoate + NADP+ <=> 3-Oxopropanoate + NADPH + H+ (R09289, EC 1.1.1.-). Catalysed by 3-hydroxy acid dehydrogenase / malonic semialdehyde reductase: SPN994039_16760.
  Catechol <=> 2-Hydroxymuconate semialdehyde. Catechol + Oxygen <=> 2-Hydroxymuconate semialdehyde (R00816, EC 1.13.11.2). Catalysed by catechol 2,3-dioxygenase: SPN994039_01100.
  2-Hydroxymuconate <=> gamma-Oxalocrotonate (R03966, EC 5.3.2.6). Catalysed by 4-oxalocrotonate tautomerase: SPN994039_09060.
  Acetaldehyde <=> Acetyl-CoA. Acetaldehyde + CoA + NAD+ <=> Acetyl-CoA + NADH + H+ (R00228, EC 1.2.1.10). Catalysed by acetaldehyde dehydrogenase / alcohol dehydrogenase: adhE (SPN994039_17770).
  4-Methylcatechol <=> 2-Hydroxy-5-methyl-cis,cis-muconic semialdehyde. 4-Methylcatechol + Oxygen <=> 2-Hydroxy-5-methyl-cis,cis-muconic semialdehyde (R05295, EC 1.13.11.2). Catalysed by catechol 2,3-dioxygenase: SPN994039_01100.
  2-Hydroxy-5-methyl-cis,cis-muconate <=> 2-Oxo-5-methyl-cis-muconate (R05389, EC 5.3.2.6). Catalysed by 4-oxalocrotonate tautomerase: SPN994039_09060.
  Phosphoenolpyruvate <=> Oxaloacetate. Orthophosphate + Oxaloacetate <=> H2O + Phosphoenolpyruvate + CO2 (R00345, EC 4.1.1.31). Catalysed by phosphoenolpyruvate carboxylase: ppc (SPN994039_09690).
  2-Oxoglutarate <=> L-Glutamate. L-Glutamate + NADP+ + H2O <=> 2-Oxoglutarate + Ammonia + NADPH + H+ (R00248, EC 1.4.1.4). Catalysed by glutamate dehydrogenase (NADP+): gdh (SPN994039_11560).
  D-Erythrose 4-phosphate + Glycerone phosphate <=> Sedoheptulose 1,7-bisphosphate. Sedoheptulose 1,7-bisphosphate <=> Glycerone phosphate + D-Erythrose 4-phosphate (R01829, EC 4.1.2.13). Catalysed by fructose-bisphosphate aldolase, class II: fba.
  5'-Methylthioadenosine <=> 5-Methylthio-D-ribose. 5'-Methylthioadenosine + H2O <=> Adenine + 5-Methylthio-D-ribose (R01401, EC 3.2.2.9). Catalysed by adenosylhomocysteine nucleosidase: mtnN.
  CTP + D-Ribitol 5-phosphate <=> CDP-ribitol. CTP + D-Ribitol 5-phosphate <=> Diphosphate + CDP-ribitol (R02921, EC 2.7.7.40). Catalysed by D-ribitol-5-phosphate cytidylyltransferase: SPN994039_11260.
  L-Glutamate <=> L-Glutamyl-tRNA(Glu). tRNA(Glu) + L-Glutamate + ATP <=> L-Glutamyl-tRNA(Glu) + Diphosphate + AMP (R05578, EC 6.1.1.24). Catalysed by nondiscriminating glutamyl-tRNA synthetase: gltX (SPN994039_18190).
  Protoporphyrin <=> Heme. Protoporphyrin + Fe2+ <=> Heme + 2 H+ (R00310, EC 4.98.1.1). Catalysed by protoporphyrin/coproporphyrin ferrochelatase: hemH (SPN994039_08990).
  2-Phosphoglycolate <=> Glycolate. 2-Phosphoglycolate + H2O <=> Glycolate + Orthophosphate (R01334, EC 3.1.3.18). Catalysed by phosphoglycolate phosphatase: SPN994039_01360.
  Glycine <=> Ammonia. Glycine + Tetrahydrofolate + NAD+ <=> 5,10-Methylenetetrahydrofolate + Ammonia + CO2 + NADH + H+ (R01221, EC 1.4.1.27). Catalysed by dihydrolipoyl dehydrogenase: acoL (SPN994039_10350).
  Uridine <=> alpha-D-Ribose 1-phosphate. Uridine + Orthophosphate <=> Uracil + alpha-D-Ribose 1-phosphate (R01876, EC 2.4.2.2). Catalysed by pyrimidine-nucleoside phosphorylase: deoA (SPN994039_07440).
  Guanosine <=> alpha-D-Ribose 1-phosphate. Guanosine + Orthophosphate <=> Guanine + alpha-D-Ribose 1-phosphate (R02147, EC 2.4.2.1). Catalysed by purine-nucleoside phosphorylase: punA (SPN994039_07360); purine-nucleoside phosphorylase: deoD (SPN994039_07380).
  D-Ribulose 1-phosphate <=> Glycerone phosphate. D-Ribulose 1-phosphate <=> Glycerone phosphate + Glycolaldehyde (R12696, EC 4.1.2.17). Catalysed by L-fuculose-phosphate aldolase: SPN994039_18970.
  Adenylyl-[sulfur-carrier protein] <=> Thiocarboxy-[sulfur-carrier protein]. [Enzyme]-S-sulfanylcysteine + Adenylyl-[sulfur-carrier protein] + Reduced acceptor <=> AMP + Thiocarboxy-[sulfur-carrier protein] + [Enzyme]-cysteine + Acceptor (R07461, EC 2.8.1.4). Catalysed by tRNA uracil 4-sulfurtransferase: thiI (SPN994039_07800).
  4-Amino-5-hydroxymethyl-2-methylpyrimidine diphosphate + 2-(2-Carboxy-4-methylthiazol-5-yl)ethyl phosphate <=> Thiamin monophosphate. 4-Amino-5-hydroxymethyl-2-methylpyrimidine diphosphate + 2-(2-Carboxy-4-methylthiazol-5-yl)ethyl phosphate <=> Thiamin monophosphate + Diphosphate + CO2 (R10712, EC 2.5.1.3). Catalysed by thiamine-phosphate pyrophosphorylase: thiE.
  UDP-glucose <=> UDP-glucuronate. UDP-glucose + H2O + 2 NAD+ <=> UDP-glucuronate + 2 NADH + 2 H+ (R00286, EC 1.1.1.22). Catalysed by UDPglucose 6-dehydrogenase: ugd (SPN994039_03540).

The pathway described above: Metabolic pathways - Streptococcus pneumoniae SPN994039 (serotype 3)
KEGG pathway spno01100
